p-thermo_repair (HaijiaoShi/BIM): 00627 - Aminobenzoate degradation
Organism: an organism or community that the file does not name
13 reactions and 9 genes.

reaction | equation | compartment | EC | gene rule | PMID
Acetyl phosphate phosphohydrolase | Acetyl phosphate + Water => Acetate + 2 H+ + Orthophosphate | cytosol | 3.6.1.7 | RTMO00593 | -
3-Cresol,NADPH:oxogen oxidoreductase (2-hydroxylating) | 3-Cresol + H+ + NADPH + Oxygen => 2,3-Dihydroxytoluene + Water + NADP+ | cytosol | 1.14.13.7 | RTMO01898 | -
(S)-3-Hydroxydodecanoyl-CoA hydro-lyase | (S)-3-Hydroxydodecanoyl-CoA <=> Water + 2-trans-Dodecenoyl-CoA | cytosol | 4.2.1.17, 4.2.1.74 | RTMO02614 or RTMO02615 or RTMO02306 or RTMO01440 | -
(2S,3S)-3-Hydroxy-2-methylbutanoyl-CoA hydro-liase | (2S,3S)-3-Hydroxy-2-methylbutanoyl-CoA => 2-Methylbut-2-enoyl-CoA + Water | cytosol | 4.2.1.17 | RTMO02614 or RTMO02615 or RTMO02306 or RTMO01440 | -
(S)-3-Hydroxyhexadecanoyl-CoA hydro-lyase | (S)-3-Hydroxyhexadecanoyl-CoA <=> Water + trans-Hexadec-2-enoyl-CoA | cytosol | 4.2.1.17, 4.2.1.74 | RTMO01440 or RTMO02306 or RTMO02614 or RTMO02615 | -
(S)-3-Hydroxytetradecanoyl-CoA hydro-lyase | (S)-3-Hydroxytetradecanoyl-CoA <=> Water + trans-Tetradec-2-enoyl-CoA | cytosol | 4.2.1.17, 4.2.1.74 | RTMO02614 or RTMO01440 or RTMO02306 or RTMO02615 | -
(S)-Hydroxydecanoyl-CoA hydro-lyase | (S)-Hydroxydecanoyl-CoA + 3 H+ <=> trans-Dec-2-enoyl-CoA + Water | cytosol | 4.2.1.17, 4.2.1.74 | RTMO02306 or RTMO01440 or RTMO02614 or RTMO02615 | -
(S)-Hydroxyoctanoyl-CoA hydro-lyase | (S)-Hydroxyoctanoyl-CoA <=> Water + trans-Oct-2-enoyl-CoA | cytosol | 4.2.1.17, 4.2.1.74 | RTMO02614 or RTMO02306 or RTMO02615 or RTMO01440 | -
(S)-Hydroxyhexanoyl-CoA hydro-lyase | (S)-Hydroxyhexanoyl-CoA <=> Water + trans-Hex-2-enoyl-CoA | cytosol | 4.2.1.17, 4.2.1.74 | RTMO01440 or RTMO02614 or RTMO02306 or RTMO02615 | -
(S)-3-hydroxybutanoyl-CoA hydro-lyase | (S)-3-Hydroxybutanoyl-CoA <=> Crotonoyl-CoA + Water | cytosol | 4.2.1.17 | RTMO05997 | -
enoyl-CoA hydratase | Crotonoyl-CoA + Water + 3 H+ => 3-Hydroxybutanoyl-CoA | cytosol | 4.2.1.17 | RTMO02614 or RTMO01440 or RTMO02615 or RTMO02306 | -
Phenol hydratase | H+ + p-Benzenediol + NADPH + Oxygen => Water + hydroxyquinol + NADP+ | cytosol | 1.14.13.7 | RTMO06188 | -
Phenol hydratase | Salicyl + H+ + NADPH + Oxygen => 2,3-dihydroxybenzyl alcohol + Water + NADP+ | cytosol | 1.14.13.7 | RTMO06191 | -

Genes: RTMO00593, RTMO01898, RTMO02614, RTMO02615, RTMO02306, RTMO01440, RTMO05997, RTMO06188, RTMO06191